AGORA2 Staphylococcus aureus subsp aureus CIG1176: Reactions with no subsystem
Organism: Staphylococcus aureus subsp aureus CIG1176
13 reactions and 19 genes.

1. ATP synthase (four protons for one ATP), EC 3.6.3.14
   ADP [cytosol] + 4 H+ [extracellular space] + phosphate [cytosol] → ATP [cytosol] + H2O [cytosol] + 3 H+ [cytosol]
   Genes: DH40_RS17590 and DH40_RS17595 and unknown genes and DH40_RS17610 and DH40_RS17600 and unknown gene and DH40_RS17605

2. cytochrome oxidase bd (ubiquinol-8: 2 protons), EC 1.10.3.14
   2 H+ [cytosol] + 0.5 O2 [cytosol] + Ubiquinol-8 [cytosol] → H2O [cytosol] + 2 H+ [extracellular space] + Ubiquinone-8 [cytosol]
   Genes: 931445.3.1656.peg or 931445.3.1657.peg

3. hydrogenase (ubiquinone-8: 2 protons), EC 1.12.99.6
   Hydrogen [cytosol] + 2 H+ [cytosol] + Ubiquinone-8 [cytosol] → 2 H+ [extracellular space] + Ubiquinol-8 [cytosol]
   Genes: unknown genes and DH40_RS12615 and unknown genes

4. NADH dehydrogenase (ubiquinone-8 ), EC 1.6.5.3
   H+ + NADH + Ubiquinone-8 → NAD+ + Ubiquinol-8  (cytosol)
   Genes: (DH40_RS11835 or DH40_RS11850) or DH40_RS09200

5. Nitrate reductase (Ubiquinol-8), EC 1.7.99.4
   2 H+ [cytosol] + Nitrate [cytosol] + Ubiquinol-8 [cytosol] → H2O [cytosol] + 2 H+ [extracellular space] + Nitrite [cytosol] + Ubiquinone-8 [cytosol]
   Genes: 931445.3.233_3.peg or 931445.3.234_4.peg or 931445.3.235_2.peg or 931445.3.236_1.peg

6. Cytochrome oxidase, proton pump (Menaquinol), EC 1.10.3.12
   4 H+ [cytosol] + Menaquinol 8 [cytosol] + 0.5 O2 [cytosol] → H2O [cytosol] + 4 H+ [extracellular space] + Menaquinone 8 [cytosol]
   Genes: 931445.3.1628_10.peg or 931445.3.1629_9.peg or 931445.3.1630_11.peg or 931445.3.1631_12.peg

7. NADH dehydrogenase (menaquinone-8 & 0 protons), EC 1.6.5.3
   H+ + Menaquinone 8 + NADH → Menaquinol 8 + NAD+  (cytosol)
   Genes: (DH40_RS11835 or DH40_RS11850) or DH40_RS09200

8. cytochrome oxidase bd (menaquinol-8: 2 protons), EC 1.10.3.12
   2 H+ [cytosol] + Menaquinol 8 [cytosol] + 0.5 O2 [cytosol] → H2O [cytosol] + 2 H+ [extracellular space] + Menaquinone 8 [cytosol]
   Genes: 931445.3.1656.peg or 931445.3.1657.peg

9. bio1
   0.0079397 10-Formyltetrahydrofolate + 0.0079397 2-Demethylmenaquinone 8 + 0.0079397 5-Methyltetrahydrofolate + 0.0079397 acyl carrier protein + 0.0018061 Peptidoglycan polymer (n subunits) + 0.0079397 Adenosylcobalamin + 0.0018061 Anteisoheptadecanoyllipoteichoic acid (n=24), linked, unsubstituted + 0.0018061 Anteisoheptadecanoyllipoteichoic acid (n=24), linked, N-acetyl-D-glucosamine + 0.0018061 Anteisoheptadecanoyllipoteichoic acid (n=24), linked, D-alanine substituted + 0.0018061 Anteisoheptadecanoyllipoteichoic acid (n=24), linked, glucose substituted + 0.26756 L-alanine + 0.0079397 S-Adenosyl-L-methionine + 0.1934 L-arginine + 0.14833 L-asparagine + 0.14833 L-aspartate + 41.2914 ATP + 0.0079397 calcium(2+) + 0.0079397 Chloride + 0.0085871 cardiolipin (tetraoctadecanoyl, n-C18:0) + 0.0085871 cardiolipin (14-methyl-hexadecanoyl, anteiso-C17) + 0.0085871 cardiolipin (15-methyl-hexadecanoyl, iso-C17) + 0.0079397 CoA + 0.0079397 Co2+ + 0.026124 CTP + 0.0079397 Cu2+ + 0.056954 L-cysteine + 0.018035 dATP + 0.0088429 dCTP + 0.0088429 dGTP + DNA replication + 0.018035 dTTP + 0.0079397 FAD + 0.0079397 Fe2+ + 0.0079397 Fe3+ + 0.261 L-glutamine + 0.261 L-glutamate + 0.40933 Glycine + 0.0018061 glycerol teichoic acid (n=45), linked, unsubstituted + 0.0018061 glycerol teichoic acid (n=45), linked, D-ala substituted + 0.0018061 glycerol teichoic acid (n=45), linked, glucose substituted + 0.0079397 Reduced glutathione + 0.042403 GTP + 41.257 H+ + 0.081948 L-histidine + 0.0018061 Isoheptadecanoyllipoteichoic acid (n=24), linked, unsubstituted + 0.0018061 Isoheptadecanoyllipoteichoic acid (n=24), linked, N-acetyl-D-glucosamine + 0.0018061 Isoheptadecanoyllipoteichoic acid (n=24), linked, D-alanine substituted + 0.0018061 Isoheptadecanoyllipoteichoic acid (n=24), linked, glucose substituted + 0.27043 L-isoleucine + 0.0079397 potassium + 0.34746 L-leucine + 0.3237 L-lysine + 0.1135 L-methionine + 0.0079397 magnesium + 0.0079397 Mn2+ + 0.0079397 Menaquinone 8 + 0.0079397 NAD+ + 0.0079397 NADP+ + 0.0085871 phosphatidylethanolamine (dioctadecanoyl, n-C18:0) + 0.0085871 Phosphatidylethanolamine (14-methyl-hexadecanoyl, anteiso-C17) + 0.0085871 Phosphatidylethanolamine (15-methyl-hexadecanoyl, iso-C17) + 0.0085871 Phosphatidylglycerol (dioctadecanoyl, n-C18:0) + 0.0085871 Phosphatidylglycerol (14-methyl-hexadecanoyl, anteiso-C17) + 0.0085871 Phosphatidylglycerol (15-methyl-hexadecanoyl, iso-C17) + 0.17619 L-phenylalanine + 0.0079397 Protoheme + 0.16103 L-proline + Protein biosynthesis + 0.0079397 Putrescine + 0.0079397 Pyridoxal 5-phosphate + 0.0079397 Ubiquinone-8 + 0.0079397 Riboflavin + RNA transcription + 0.21675 L-serine + 0.0079397 Siroheme + 0.0079397 sulfate + 0.0079397 Spermidine + 0.0018061 Stearoyllipoteichoic acid (n=24), linked, unsubstituted + 0.0018061 Stearoyllipoteichoic acid (n=24), linked, N-acetyl-D-glucosamine + 0.0018061 Stearoyllipoteichoic acid (n=24), linked, D-alanine substituted + 0.0018061 Stearoyllipoteichoic acid (n=24), linked, glucose substituted + 0.0018061 minor teichoic acid (acetylgalactosamine glucose phosphate, n=30) + 0.001806 teichuronic acid (GlcA + GalNac, 45 repeating unit) + 0.0079397 5,6,7,8-Tetrahydrofolate + 0.0079397 Thiamine diphosphate + 0.18684 L-threonine + 0.054496 L-tryptophan + 0.11104 L-tyrosine + 0.0018061 Undecaprenyl diphosphate + 0.001806 UDP-D-glucuronate + 0.028225 UTP + 0.30772 L-valine + 0.0079397 Zinc → 0.0072242 Peptidoglycan polymer (n-1 subunits) + 41.257 ADP + 0.0079397 apoprotein + Produced biomass + 0.0079397 Cobinamide + 0.0079397 5,6-Dimethylbenzimidazole + 45.354 H2O + 41.2491 phosphate + 0.1849 Diphosphate  (cytosol)

10. Nitrate reductase (Menaquinol-8), EC 1.7.99.4
   2 H+ [cytosol] + Menaquinol 8 [cytosol] + Nitrate [cytosol] → H2O [cytosol] + 2 H+ [extracellular space] + Menaquinone 8 [cytosol] + Nitrite [cytosol]
   Genes: 931445.3.233_3.peg or 931445.3.234_4.peg or 931445.3.235_2.peg or 931445.3.236_1.peg

11. Trimethylamine N-oxide reductase (menaquinol 8), EC 1.6.6.9
   H+ + Menaquinol 8 + Trimethylamine N-oxide → H2O + Menaquinone 8 + trimethylamine  (cytosol)

12. NADH dehydrogenase (demethylmenaquinone-8 & 0 protons), EC 1.6.5.3
   2-Demethylmenaquinone 8 + H+ + NADH → 2-Demethylmenaquinol 8 + NAD+  (cytosol)
   Genes: (DH40_RS11835 or DH40_RS11850) or DH40_RS09200

13. Trimethylamine N-oxide reductase (demethylmenaquinol 8), EC 1.6.6.9
   2-Demethylmenaquinol 8 + H+ + Trimethylamine N-oxide → 2-Demethylmenaquinone 8 + H2O + trimethylamine  (cytosol)